blankName (saracardoso/Metabolic_Models): Transport reactions (part 19 of 21)
Organism: Homo sapiens
4034 reactions and 586 genes.

3588. Uridine Transport in via Proton Symport Reversible
   H+ [extracellular] + uridine [extracellular] => H+ [cytosol] + uridine [cytosol]
   Genes: SLC28A3 Closed in the default model.

3589. MAR05039
   deoxyadenosine [extracellular] + Na+ [extracellular] => deoxyadenosine [cytosol] + Na+ [cytosol]
   Genes: SLC28A1
   Evidence: PMID 12856181, 10772724 Closed in the default model.

3590. MAR06367
   deoxyadenosine [cytosol] <=> deoxyadenosine [extracellular]
   Genes: SLC29A1 or SLC29A2
   Evidence: PMID 12838422, 12006583, 14747464, 16595656, 17187757, 17279066, 7479738

3591. MAR06363
   deoxyadenosine [extracellular] + 2 Na+ [extracellular] => deoxyadenosine [cytosol] + 2 Na+ [cytosol]
   Genes: SLC28A3
   Evidence: PMID 12856181 Closed in the default model.

3592. MAR05040
   deoxycytidine [extracellular] + Na+ [extracellular] => deoxycytidine [cytosol] + Na+ [cytosol]
   Genes: SLC28A1
   Evidence: PMID 12856181, 10772724 Closed in the default model.

3593. MAR06368
   deoxycytidine [cytosol] <=> deoxycytidine [extracellular]
   Genes: SLC29A1 or SLC29A2
   Evidence: PMID 12838422, 12006583, 14747464, 16595656, 17187757, 17279066, 7479738

3594. MAR06364
   deoxycytidine [extracellular] + 2 Na+ [extracellular] => deoxycytidine [cytosol] + 2 Na+ [cytosol]
   Genes: SLC28A3
   Evidence: PMID 12856181 Closed in the default model.

3595. MAR08475
   deoxycytidine [cytosol] <=> deoxycytidine [mitochondria]
   Genes: SLC29A1 or SLC29A2
   Evidence: PMID 12838422, 12006583, 14747464, 16595656, 17187757, 17279066, 7479738

3596. MAR08476
   deoxycytidine [cytosol] <=> deoxycytidine [nucleus]
   Genes: SLC29A1 or SLC29A2
   Evidence: PMID 12838422, 12006583, 14747464, 16595656, 17187757, 17279066, 7479738

3597. MAR05041
   deoxyguanosine [extracellular] + Na+ [extracellular] => deoxyguanosine [cytosol] + Na+ [cytosol]
   Genes: SLC28A2
   Evidence: PMID 12856181, 10772724 Closed in the default model.

3598. MAR06366
   deoxyguanosine [cytosol] => deoxyguanosine [extracellular]
   Genes: SLC29A1 or SLC29A2
   Evidence: PMID 12838422, 12006583, 14747464, 16595656, 17187757, 17279066, 7479738 Closed in the default model.

3599. MAR06359
   deoxyguanosine [extracellular] + 2 Na+ [extracellular] => deoxyguanosine [cytosol] + 2 Na+ [cytosol]
   Genes: SLC28A3
   Evidence: PMID 12856181 Closed in the default model.

3600. MAR04997
   deoxyguanosine [cytosol] => deoxyguanosine [mitochondria]
   Genes: SLC29A1 or SLC29A2
   Evidence: PMID 12006583, 16595656, 17187757, 3566277

3601. MAR05444
   ATP [cytosol] + H2O [cytosol] + S-glutathionyl-2-4-dinitrobenzene [cytosol] => ADP [cytosol] + H+ [cytosol] + Pi [cytosol] + S-glutathionyl-2-4-dinitrobenzene [extracellular]
   Genes: ABCC5

3602. MAR05445
   ATP [cytosol] + H2O [cytosol] + S-glutathionyl-ethacrynic acid [cytosol] => ADP [cytosol] + H+ [cytosol] + Pi [cytosol] + S-glutathionyl-ethacrynic acid [extracellular]
   Genes: ABCC5

3603. MAR05987
   Fe2+ [extracellular] + H+ [extracellular] => Fe2+ [cytosol] + H+ [cytosol]
   Genes: SLC11A1 or SLC11A2 or SLC40A1
   Evidence: PMID 14530970

3604. MAR09197
   Fe2+ [cytosol] => Fe2+ [extracellular]
   Genes: SLC40A1 Closed in the default model.

3605. MAR05420
   Fe2+ [cytosol] => Fe2+ [mitochondria]
   Genes: SLC25A37 or SLC25A28

3606. Transport of Iron (Fe2+), Mitochondrial
   Fe2+ [cytosol] + H+ [inner mitochondria] => Fe2+ [mitochondria] + H+ [mitochondria]
   Evidence: PMID 10383398, 12755454 Closed in the default model.

3607. MAR05989
   H+ [extracellular] + zinc [extracellular] => H+ [cytosol] + zinc [cytosol]
   Genes: SLC7A6 or SLC39A14 or SLC11A2 or SLC39A8 or SLC39A5 or SLC39A6 or SLC39A3 or SLC39A1 or SLC39A4 or SLC39A2 or SLC39A10
   Evidence: PMID 14530970

3608. MAR06370
   zinc [cytosol] => zinc [extracellular]
   Genes: SLC30A1
   Evidence: PMID 12748859

3609. MAR06059
   H+ [extracellular] + thiamin [extracellular] => H+ [cytosol] + thiamin [cytosol]
   Genes: SLC19A2 or SLC19A3
   Evidence: PMID 14770311 Closed in the default model.

3610. Transport of Thiamine
   ATP [cytosol] + H2O [cytosol] + thiamin [cytosol] => ADP [cytosol] + H+ [cytosol] + Pi [cytosol] + thiamin [extracellular]
   Evidence: PMID 10964259, 8254515 Closed in the default model.

3611. Thiamine Transprot (Passive - Red Blood Cell)
   thiamin [extracellular] => thiamin [cytosol]
   Evidence: PMID 21749716 Closed in the default model.

3612. Thiamine Transport in via Proton Antiport
   H+ [cytosol] + thiamin [extracellular] <=> H+ [extracellular] + thiamin [cytosol]
   Genes: SLC19A2 or SLC19A3

3613. MAR06110
   bilirubin [extracellular] + HCO3- [cytosol] + S-glutathionyl-ethacrynic acid [cytosol] => bilirubin [cytosol] + HCO3- [extracellular] + S-glutathionyl-ethacrynic acid [extracellular]
   Genes: SLCO1A2 and SLCO1B3
   Evidence: PMID 14579113, 11076396 Closed in the default model.

3614. MAR06185
   HCO3- [cytosol] + prostaglandin D2 [extracellular] + S-glutathionyl-2-4-dinitrobenzene [cytosol] => HCO3- [extracellular] + prostaglandin D2 [cytosol] + S-glutathionyl-2-4-dinitrobenzene [extracellular]
   Genes: SLCO1B1
   Evidence: PMID 14579113, 11076396 Closed in the default model.

3615. MAR06186
   HCO3- [cytosol] + prostaglandin D2 [extracellular] + S-glutathionyl-ethacrynic acid [cytosol] => HCO3- [extracellular] + prostaglandin D2 [cytosol] + S-glutathionyl-ethacrynic acid [extracellular]
   Genes: SLCO1B1
   Evidence: PMID 14579113, 11076396 Closed in the default model.

3616. MAR06200
   HCO3- [cytosol] + prostaglandin F2alpha [extracellular] + S-glutathionyl-2-4-dinitrobenzene [cytosol] => HCO3- [extracellular] + prostaglandin F2alpha [cytosol] + S-glutathionyl-2-4-dinitrobenzene [extracellular]
   Genes: SLCO1B1
   Evidence: PMID 14579113, 11076396 Closed in the default model.

3617. MAR06201
   HCO3- [cytosol] + prostaglandin F2alpha [extracellular] + S-glutathionyl-ethacrynic acid [cytosol] => HCO3- [extracellular] + prostaglandin F2alpha [cytosol] + S-glutathionyl-ethacrynic acid [extracellular]
   Genes: SLCO1B1
   Evidence: PMID 14579113, 11076396 Closed in the default model.

3618. MAR06354
   deoxyinosine [extracellular] + Na+ [extracellular] => deoxyinosine [cytosol] + Na+ [cytosol]
   Genes: SLC28A2 or SLC28A3
   Evidence: PMID 12856181, 10772724 Closed in the default model.

3619. MAR06369
   deoxyinosine [cytosol] => deoxyinosine [extracellular]
   Genes: SLC29A1 or SLC29A2
   Evidence: PMID 12838422, 12006583, 14747464, 16595656, 17187757, 17279066, 7479738 Closed in the default model.

3620. MAR06365
   deoxyinosine [extracellular] + 2 Na+ [extracellular] => deoxyinosine [cytosol] + 2 Na+ [cytosol]
   Genes: SLC28A3
   Evidence: PMID 12856181 Closed in the default model.

3621. MAR06991
   nitrite [cytosol] <=> nitrite [extracellular]

3622. Nitrite Dioxide Transport, Assumed Diffusion
   H+ [extracellular] + nitrite [extracellular] => H+ [cytosol] + nitrite [cytosol] Closed in the default model.

3623. MAR07629, EC 3.6.3.8
   ATP [cytosol] + 2 Ca2+ [cytosol] + H2O [cytosol] => ADP [cytosol] + 2 Ca2+ [extracellular] + H+ [cytosol] + Pi [cytosol]
   Genes: ATP2C1 or ATP2B4 or ATP2C2 or ATP2B3 or ATP2B1 or ATP2A3 or ATP2B2 or ATP2A2 or ATP2A1 Closed in the default model.

3624. Na+/Ca2+-NH4+ Antiport
   Ca2+ [extracellular] + 4 Na+ [cytosol] + NH4+ [extracellular] => Ca2+ [cytosol] + 4 Na+ [extracellular] + NH4+ [cytosol]
   Genes: SLC24A1 or SLC24A2
   Evidence: PMID 10484410, 10662833, 11294880, 12379639, 14770312, 9478004 Closed in the default model.

3625. MAR07630
   Ca2+ [cytosol] + 3 Na+ [extracellular] => Ca2+ [extracellular] + 3 Na+ [cytosol]
   Genes: SLC8A3 or SLC8A2 or SLC8A1 Closed in the default model.

3626. Calcium (Ca+2) Transport via Diffusion (Extracellular to Cytosol)
   Ca2+ [extracellular] <=> Ca2+ [cytosol]
   Evidence: PMID 21749716

3627. MAR07631
   Ca2+ [cytosol] + K+ [cytosol] + 4 Na+ [extracellular] => Ca2+ [extracellular] + K+ [extracellular] + 4 Na+ [cytosol]
   Genes: SLC24A1 or SLC24A4 or SLC24A2 or SLC24A3 or SLC24A5 Closed in the default model.

3628. MAR07632
   Ca2+ [cytosol] + 4 Na+ [extracellular] + NH3 [cytosol] => Ca2+ [extracellular] + 4 Na+ [cytosol] + NH3 [extracellular]
   Genes: SLC24A1 or SLC24A2 Closed in the default model.

3629. Ca ATPase, EC 3.6.3.6
   ATP [cytosol] + Ca2+ [cytosol] + H2O [cytosol] => ADP [cytosol] + Ca2+ [extracellular] + H+ [extracellular] + Pi [cytosol]
   Genes: ATP2B4 or ATP2B3 or ATP2B1 or ATP2B2
   Evidence: PMID 7876199, 8396145

3630. Transport of Homocarnosine
   Ca2+ [cytosol] + H+ [extracellular] + homocarnosine [cytosol] => Ca2+ [extracellular] + H+ [cytosol] + homocarnosine [extracellular]
   Evidence: PMID 24514908 Closed in the default model.

3631. MAR07639
   D-aspartate [extracellular] + H+ [extracellular] + K+ [cytosol] + 3 Na+ [extracellular] => D-aspartate [cytosol] + H+ [cytosol] + K+ [extracellular] + 3 Na+ [cytosol]
   Genes: SLC1A3 or SLC1A6 or SLC1A1 or SLC1A2 or SLC1A7 Closed in the default model.

3632. MAR07640
   D-aspartate [cytosol] <=> D-aspartate [peroxisome]

3633. D-Aspartate Transport, Extracellular
   D-aspartate [cytosol] <=> D-aspartate [extracellular]

3634. MAR07650
   ATP [cytosol] + estradiol-17beta 3-glucuronide [cytosol] + H2O [cytosol] => ADP [cytosol] + estradiol-17beta 3-glucuronide [extracellular] + H+ [cytosol] + Pi [cytosol]
   Genes: ABCC4

3635. MAR07651
   estradiol-17beta 3-glucuronide [extracellular] + HCO3- [cytosol] => estradiol-17beta 3-glucuronide [cytosol] + HCO3- [extracellular]
   Genes: SLCO1A2 or SLCO4A1 or SLCO1B3 or SLCO1B1 or SLCO1C1 Closed in the default model.

3636. MAR07649
   estradiol-17beta 3-glucuronide [cytosol] <=> estradiol-17beta 3-glucuronide [endoplasmic reticulum]
   Genes: SLCO1A2 or SLCO4A1 or SLCO1B3 or SLCO1B1 or SLCO1C1

3637. 17Beta-Estradiol 3-Glucosiduronic Acid Transport by ABCa8
   ATP [cytosol] + estradiol-17beta 3-glucuronide [extracellular] + H2O [cytosol] => ADP [cytosol] + estradiol-17beta 3-glucuronide [cytosol] + H+ [cytosol] + Pi [cytosol]
   Genes: ABCA8 Closed in the default model.

3638. MAR07666
   biotin [extracellular] + H+ [extracellular] => biotin [cytosol] + H+ [cytosol]
   Genes: SLC16A1

3639. MAR07665
   biotin [cytosol] => biotin [nucleus] Closed in the default model.

3640. Release of Biotin Across the Basolatral Membrane
   biotin [cytosol] => biotin [extracellular]
   Evidence: PMID 1953660, 21749321 Closed in the default model.

3641. MAR07667
   ATP [cytosol] + biotin [extracellular] + H2O [cytosol] + 2 Na+ [extracellular] => ADP [cytosol] + biotin [cytosol] + H+ [cytosol] + 2 Na+ [cytosol] + Pi [cytosol]
   Genes: SLC5A6 Closed in the default model.

3642. MAR09609
   biotin [extracellular] + 2 Na+ [extracellular] => biotin [cytosol] + 2 Na+ [cytosol]
   Genes: SLC5A6 Closed in the default model.

3643. Biotin Transport via Sodium Symport
   ATP [cytosol] + biotin [extracellular] + H2O [cytosol] + Na+ [extracellular] => ADP [cytosol] + biotin [cytosol] + H+ [cytosol] + Na+ [cytosol] + Pi [cytosol]
   Genes: SLC5A6
   Evidence: PMID 10329687, 10334869, 12646417, 15561972, 9516450 Closed in the default model.

3644. Biotin Uptake (Antiport)
   biotin [extracellular] + H+ [cytosol] => biotin [cytosol] + H+ [extracellular]
   Genes: SLC19A3
   Evidence: PMID 14770311, 15623830 Closed in the default model.

3645. MAR08015
   vitamin D3 [cytosol] => vitamin D3 [extracellular]

3646. MAR08076
   2 HCO3- [cytosol] + Na+ [cytosol] => 2 HCO3- [extracellular] + Na+ [extracellular]
   Genes: SLC4A7 or SLC4A4 or SLC4A9 or SLC4A5 Closed in the default model.

3647. MAR08077
   3 HCO3- [cytosol] + Na+ [cytosol] => 3 HCO3- [extracellular] + Na+ [extracellular]
   Genes: SLC4A7 or SLC4A4 or SLC4A9 or SLC4A5 Closed in the default model.

3648. MAR08364
   acetone [extracellular] + H+ [extracellular] => acetone [cytosol] + H+ [cytosol]
   Genes: SLC16A7 or SLC16A3 or SLC16A1

3649. MAR08365
   acetone [cytosol] + H+ [inner mitochondria] => acetone [mitochondria] + H+ [mitochondria]
   Genes: SLC16A1

3650. Free Diffusion
   acetone [mitochondria] => acetone [extracellular]
   Evidence: PMID 4358819

3651. MAR08635
   bilirubin [extracellular] + HCO3- [cytosol] => bilirubin [cytosol] + HCO3- [extracellular]
   Genes: SLCO1B1 Closed in the default model.

3652. MAR08922
   2 ATP [cytosol] + 2 H2O [cytosol] + 3 L-metanephrine [cytosol] => 2 ADP [cytosol] + 2 H+ [cytosol] + 3 L-metanephrine [extracellular] + 2 Pi [cytosol] Closed in the default model.

3653. Transport of Metanephrine
   L-metanephrine [extracellular] <=> L-metanephrine [cytosol]
   Evidence: PMID 24870542

3654. Metanephrine Secretion via Secretory Vesicle (ATP Driven), EC 1.1.1.37
   ATP [cytosol] + H2O [cytosol] + L-metanephrine [cytosol] => ADP [cytosol] + H+ [cytosol] + L-metanephrine [extracellular] + Pi [cytosol] Closed in the default model.

3655. MAR08923
   ATP [cytosol] + H2O [cytosol] + phylloquinone [extracellular] => ADP [cytosol] + H+ [cytosol] + phylloquinone [cytosol] + Pi [cytosol] Closed in the default model.

3656. Transport of Vitamin K into Lymph
   phylloquinone [cytosol] => phylloquinone [extracellular]
   Evidence: PMID 18841274 Closed in the default model.

3657. MAR08929
   D-proline [extracellular] + H+ [extracellular] => D-proline [cytosol] + H+ [cytosol]
   Genes: SLC36A1 Closed in the default model.

3658. D-Proline Transport, Extracellular
   D-proline [cytosol] => D-proline [extracellular] Closed in the default model.

3659. MAR08932
   HCO3- [cytosol] + prostaglandin D2 [extracellular] => HCO3- [extracellular] + prostaglandin D2 [cytosol]
   Genes: SLCO2A1 Closed in the default model.

3660. MAR09178
   etiocholanolone [cytosol] <=> etiocholanolone [extracellular]

3661. MAR09180
   D-ornithine [cytosol] <=> D-ornithine [extracellular]

3662. MAR09195
   creatinine [cytosol] <=> creatinine [extracellular]
   Genes: SLC22A2

3663. MAR09619
   creatinine [extracellular] + H+ [extracellular] => creatinine [cytosol] + H+ [cytosol]
   Genes: SLC47A1 or SLC47A2 Closed in the default model.

3664. MAR09649
   coproporphyrin I [cytosol] <=> coproporphyrin I [extracellular]

3665. Transport by OATP1B Carriers into Extracellular Space
   coproporphyrin I [extracellular] + HCO3- [cytosol] => coproporphyrin I [cytosol] + HCO3- [extracellular]
   Genes: SLCO1B3 or SLCO1B1
   Evidence: PMID 26383540 Closed in the default model.

3666. Transport by Atb Binding Cassette Transporter ABCc2 into Extracellular Space, EC 3.6.3.44
   ATP [cytosol] + coproporphyrin I [cytosol] + H2O [cytosol] => ADP [cytosol] + coproporphyrin I [extracellular] + H+ [cytosol] + Pi [cytosol]
   Genes: ABCC2
   Evidence: PMID 19656454 Closed in the default model.

3667. MAR09650
   coproporphyrin III [cytosol] <=> coproporphyrin III [extracellular]

3668. Transport by OATP1B Carriers into Extracellular Space, EC 3.6.3.44
   coproporphyrin III [extracellular] + HCO3- [cytosol] => coproporphyrin III [cytosol] + HCO3- [extracellular]
   Genes: SLCO1B3 or SLCO1B1 or SLCO2B1
   Evidence: PMID 26383540 Closed in the default model.

3669. Transport by Atb Binding Cassette Transporter ABCc2 into Extracellular Space
   ATP [cytosol] + coproporphyrin III [cytosol] + H2O [cytosol] => ADP [cytosol] + coproporphyrin III [extracellular] + H+ [cytosol] + Pi [cytosol]
   Genes: ABCC2 or ABCB6
   Evidence: PMID 19656454, 25573285 Closed in the default model.

3670. MAR02116
   vitamin D3 [cytosol] + H+ [inner mitochondria] => H+ [mitochondria] + vitamin D3 [mitochondria]
   Genes: FOSL1

3671. Vitamin D3 Transport from Mitochondria
   vitamin D3 [mitochondria] => vitamin D3 [cytosol]

3672. Vitamin D3 Transport in Mitochondria
   vitamin D3 [cytosol] => vitamin D3 [mitochondria] Closed in the default model.

3673. MAR02127
   calcitriol [cytosol] <=> calcitriol [mitochondria]

3674. MAR02141, EC 1.14.13.126
   calcitriol + H+ + NADPH + O2 => calcitetrol + H2O + NADP+  (mitochondria)
   Genes: CYP24A1

3675. MAR04743
   5-aminolevulinate [cytosol] <=> 5-aminolevulinate [mitochondria]

3676. MAR06332
   ATP [mitochondria] + dADP [cytosol] => ATP [cytosol] + dADP [mitochondria]
   Genes: SLC25A19
   Evidence: PMID 14598172

3677. MAR07804
   dADP [mitochondria] + dCDP [cytosol] <=> dADP [cytosol] + dCDP [mitochondria]
   Genes: SLC25A19

3678. MAR06335
   ADP [mitochondria] + dADP [cytosol] => ADP [cytosol] + dADP [mitochondria]
   Genes: SLC25A19
   Evidence: PMID 14598172

3679. MAR07806
   dADP [mitochondria] + dGDP [cytosol] <=> dADP [cytosol] + dGDP [mitochondria]
   Genes: SLC25A19

3680. MAR07812
   dADP [cytosol] + dUDP [mitochondria] <=> dADP [mitochondria] + dUDP [cytosol]
   Genes: SLC25A19

3681. MAR07820
   dADP [cytosol] + dTDP [mitochondria] <=> dADP [mitochondria] + dTDP [cytosol]
   Genes: SLC25A19

3682. MAR07831
   dADP [mitochondria] + dUTP [cytosol] => dADP [cytosol] + dUTP [mitochondria]
   Genes: SLC25A19

3683. MAR07838
   dADP [mitochondria] + dTTP [cytosol] => dADP [cytosol] + dTTP [mitochondria]
   Genes: SLC25A19

3684. MAR07844
   dADP [mitochondria] + dCTP [cytosol] => dADP [cytosol] + dCTP [mitochondria]
   Genes: SLC25A19

3685. MAR07847
   dADP [mitochondria] + dGTP [cytosol] => dADP [cytosol] + dGTP [mitochondria]
   Genes: SLC25A19

3686. MAR07854
   dADP [mitochondria] + dATP [cytosol] => dADP [cytosol] + dATP [mitochondria]
   Genes: SLC25A19

3687. MAR07808
   dTDP [cytosol] + dUDP [mitochondria] <=> dTDP [mitochondria] + dUDP [cytosol]
   Genes: SLC25A19

3688. MAR07818
   dGDP [cytosol] + dTDP [mitochondria] <=> dGDP [mitochondria] + dTDP [cytosol]
   Genes: SLC25A19

3689. MAR07810
   dGDP [cytosol] + dUDP [mitochondria] <=> dGDP [mitochondria] + dUDP [cytosol]
   Genes: SLC25A19

3690. MAR07824
   dCDP [mitochondria] + dGDP [cytosol] <=> dCDP [cytosol] + dGDP [mitochondria]
   Genes: SLC25A19

3691. MAR07814
   dCDP [cytosol] + dUDP [mitochondria] <=> dCDP [mitochondria] + dUDP [cytosol]
   Genes: SLC25A19

3692. MAR07822
   dCDP [cytosol] + dTDP [mitochondria] <=> dCDP [mitochondria] + dTDP [cytosol]
   Genes: SLC25A19

3693. MAR07830
   dATP [cytosol] + dCDP [mitochondria] => dATP [mitochondria] + dCDP [cytosol]
   Genes: SLC25A19

3694. MAR07825
   ADP [mitochondria] + dCDP [cytosol] => ADP [cytosol] + dCDP [mitochondria]
   Genes: SLC25A19

3695. MAR07832
   dCDP [mitochondria] + dUTP [cytosol] => dCDP [cytosol] + dUTP [mitochondria]
   Genes: SLC25A19

3696. MAR07826
   ATP [mitochondria] + dCDP [cytosol] => ATP [cytosol] + dCDP [mitochondria]
   Genes: SLC25A19

3697. MAR07840
   dCDP [mitochondria] + dTTP [cytosol] => dCDP [cytosol] + dTTP [mitochondria]
   Genes: SLC25A19

3698. MAR07841
   dCDP [mitochondria] + dCTP [cytosol] => dCDP [cytosol] + dCTP [mitochondria]
   Genes: SLC25A19

3699. MAR07852
   dCDP [mitochondria] + dGTP [cytosol] => dCDP [cytosol] + dGTP [mitochondria]
   Genes: SLC25A19

3700. MAR07815
   ATP [mitochondria] + dTDP [cytosol] => ATP [cytosol] + dTDP [mitochondria]
   Genes: SLC25A19

3701. MAR07827
   dTDP [mitochondria] + dUTP [cytosol] => dTDP [cytosol] + dUTP [mitochondria]
   Genes: SLC25A19

3702. MAR07816
   ADP [mitochondria] + dTDP [cytosol] => ADP [cytosol] + dTDP [mitochondria]
   Genes: SLC25A19

3703. MAR07836
   dTDP [mitochondria] + dTTP [cytosol] => dTDP [cytosol] + dTTP [mitochondria]
   Genes: SLC25A19

3704. MAR07856
   dTDP [cytosol] => dTDP [nucleus] Closed in the default model.

3705. MAR07848
   dATP [cytosol] + dTDP [mitochondria] => dATP [mitochondria] + dTDP [cytosol]
   Genes: SLC25A19

3706. MAR07850
   dGTP [cytosol] + dTDP [mitochondria] => dGTP [mitochondria] + dTDP [cytosol]
   Genes: SLC25A19

3707. MAR06334
   ATP [mitochondria] + dUDP [cytosol] => ATP [cytosol] + dUDP [mitochondria]
   Genes: SLC25A19
   Evidence: PMID 14598172

3708. MAR07828
   dUDP [mitochondria] + dUTP [cytosol] => dUDP [cytosol] + dUTP [mitochondria]
   Genes: SLC25A19

3709. MAR06337
   ADP [mitochondria] + dUDP [cytosol] => ADP [cytosol] + dUDP [mitochondria]
   Genes: SLC25A19
   Evidence: PMID 14598172

3710. MAR07835
   dTTP [cytosol] + dUDP [mitochondria] => dTTP [mitochondria] + dUDP [cytosol]
   Genes: SLC25A19

3711. MAR07858
   dUDP [cytosol] <=> dUDP [nucleus]

3712. MAR07839
   dATP [cytosol] + dUDP [mitochondria] => dATP [mitochondria] + dUDP [cytosol]
   Genes: SLC25A19

3713. MAR07842
   dCTP [cytosol] + dUDP [mitochondria] => dCTP [mitochondria] + dUDP [cytosol]
   Genes: SLC25A19

3714. MAR07849
   dGTP [cytosol] + dUDP [mitochondria] => dGTP [mitochondria] + dUDP [cytosol]
   Genes: SLC25A19

3715. MAR07829
   dGDP [mitochondria] + dUTP [cytosol] => dGDP [cytosol] + dUTP [mitochondria]
   Genes: SLC25A19

3716. MAR06333
   ATP [mitochondria] + dGDP [cytosol] => ATP [cytosol] + dGDP [mitochondria]
   Genes: SLC25A19
   Evidence: PMID 14598172

3717. MAR07837
   dGDP [mitochondria] + dTTP [cytosol] => dGDP [cytosol] + dTTP [mitochondria]
   Genes: SLC25A19

3718. MAR06336
   ADP [mitochondria] + dGDP [cytosol] => ADP [cytosol] + dGDP [mitochondria]
   Genes: SLC25A19
   Evidence: PMID 14598172

3719. MAR07843
   dCTP [cytosol] + dGDP [mitochondria] => dCTP [mitochondria] + dGDP [cytosol]
   Genes: SLC25A19

3720. MAR07851
   dGDP [mitochondria] + dGTP [cytosol] => dGDP [cytosol] + dGTP [mitochondria]
   Genes: SLC25A19

3721. MAR07853
   dATP [cytosol] + dGDP [mitochondria] => dATP [mitochondria] + dGDP [cytosol]
   Genes: SLC25A19

3722. MAR09179
   D-ornithine [cytosol] <=> D-ornithine [peroxisome]

3723. Transport of Ornithine, Peroxisomal
   D-ornithine [peroxisome] + H+ [cytosol] => D-ornithine [cytosol] + H+ [peroxisome]
   Evidence: PMID 12807890 Closed in the default model.

3724. Transport of Ornithine, Extracellular Space
   D-ornithine [cytosol] + H+ [extracellular] => D-ornithine [extracellular] + H+ [cytosol]
   Evidence: PMID 12807890 Closed in the default model.

3725. MAR05424
   N-acetylneuraminate [cytosol] <=> N-acetylneuraminate [nucleus]

3726. MAR08828
   PI pool [cytosol] <=> PI pool [nucleus]

3727. MAR08894
   GMP [cytosol] => GMP [nucleus] Closed in the default model.

3728. MAR07196
   H+ [cytosol] + N-acetylneuraminate [cytosol] <=> H+ [lysosome] + N-acetylneuraminate [lysosome]
   Genes: SLC17A5

3729. MAR07727
   GMP [cytosol] => GMP [lysosome] Closed in the default model.

3730. MAR07331
   GMP [cytosol] <=> GMP [Golgi apparatus]

3731. MAR07733
   GDP-L-fucose [cytosol] + GMP [Golgi apparatus] <=> GDP-L-fucose [Golgi apparatus] + GMP [cytosol]
   Genes: SLC35C1

3732. MAR00466
   PS-LD pool [cytosol] => PS-LD pool [endoplasmic reticulum] Closed in the default model.

3733. MAR01672
   7alpha-hydroxycholest-4-en-3-one [cytosol] <=> 7alpha-hydroxycholest-4-en-3-one [endoplasmic reticulum]
   Evidence: PMID 12543708

3734. Active Transport
   7alpha-hydroxycholest-4-en-3-one [endoplasmic reticulum] + ATP [endoplasmic reticulum] + H2O [endoplasmic reticulum] => 7alpha-hydroxycholest-4-en-3-one [cytosol] + ADP [endoplasmic reticulum] + H+ [endoplasmic reticulum] + Pi [endoplasmic reticulum]
   Evidence: PMID 12543708 Closed in the default model.

3735. Transport of 7Alpha-Hydroxycholest-4-En-3-One, Active Transport
   7alpha-hydroxycholest-4-en-3-one [cytosol] + ATP [cytosol] + H2O [cytosol] => ADP [cytosol] + H+ [cytosol] + Pi [cytosol] + 7alpha-hydroxycholest-4-en-3-one [extracellular]
   Genes: ABCB11 or ABCC3 or ABCC11
   Evidence: PMID 19498215 Closed in the default model.

3736. Transport of 7Alpha-Hydroxycholest-4-En-3-One, Sodium Symport
   7alpha-hydroxycholest-4-en-3-one [cytosol] + Na+ [cytosol] => Na+ [extracellular] + 7alpha-hydroxycholest-4-en-3-one [extracellular]
   Genes: SLC10A1
   Evidence: PMID 19498215 Closed in the default model.

3737. MAR05203
   apoB100 [cytosol] => apoB100 [endoplasmic reticulum]
   Evidence: PMID 12006608 Closed in the default model.

3738. MAR05211
   apoE [cytosol] => apoE [endoplasmic reticulum]
   Evidence: PMID 12006608 Closed in the default model.

3739. MAR09177
   etiocholanolone [cytosol] <=> etiocholanolone [endoplasmic reticulum]

3740. Transport of 3Alpha-Hydroxy-5Beta-Androstan-17-One, Endoplasmatic Reticulum
   ATP [cytosol] + etiocholanolone [endoplasmic reticulum] + H2O [cytosol] => ADP [cytosol] + etiocholanolone [cytosol] + H+ [cytosol] + Pi [cytosol]
   Evidence: PMID 15290871 Closed in the default model.

3741. Transport of 3Alpha-Hydroxy-5Beta-Androstan-17-One, Extracellular
   ATP [cytosol] + etiocholanolone [cytosol] + H2O [cytosol] => ADP [cytosol] + etiocholanolone [extracellular] + H+ [cytosol] + Pi [cytosol]
   Genes: ABCB1
   Evidence: PMID 15290871

3742. Transport of Pristanoyl Coenzyme A, Peroxisomal
   Pristanoyl Coenzyme A [peroxisome] => Pristanoyl Coenzyme A [cytosol] Closed in the default model.

3743. Transport of Pristanoylcoa from Cytosol to Peroxisomes.
   ATP [cytosol] + H2O [cytosol] + Pristanoyl Coenzyme A [cytosol] => ADP [cytosol] + H+ [cytosol] + Pi [cytosol] + Pristanoyl Coenzyme A [peroxisome]
   Genes: ABCD3
   Evidence: PMID 11356164

3744. Phosphatidylserine Flippase
   ATP [cytosol] + H2O [cytosol] + PS-LD pool [extracellular] => ADP [cytosol] + H+ [cytosol] + Pi [cytosol] + PS-LD pool [cytosol]
   Genes: ATP8A1 or ATP10A
   Evidence: PMID 10198212, 10856717, 11353404

3745. Phosphatidylserine Flippase
   ATP [cytosol] + H2O [cytosol] + PS-LD pool [cytosol] => ADP [cytosol] + H+ [cytosol] + Pi [cytosol] + PS-LD pool [mitochondria]
   Genes: ATP8A1 or ATP10A
   Evidence: PMID 10198212, 10856717, 11353404

3746. Transport of Phosphatidylserine, EC 2.7.8.8
   PS-LD pool [extracellular] <=> PS-LD pool [cytosol]

3747. Phosphatidylserine Transport by ABCa1
   ATP [cytosol] + H2O [cytosol] + PS-LD pool [cytosol] => ADP [cytosol] + H+ [cytosol] + Pi [cytosol] + PS-LD pool [extracellular]
   Genes: ABCA1 Closed in the default model.

3748. Cholesterol Ester Transporter
   cholesterol-ester pool [extracellular] <=> cholesterol-ester pool [cytosol]
   Evidence: PMID 12840657

3749. Transport of Cholesterol Ester
   cholesterol-ester pool [cytosol] => cholesterol-ester pool [extracellular] Closed in the default model.

3750. Free Diffusion
   HCO3- [cytosol] => HCO3- [mitochondria]
   Evidence: PMID 911815 Closed in the default model.

3751. Release of B12 by SIMPle Diffusion
   cobamide-coenzyme [cytosol] => cobamide-coenzyme [extracellular] Closed in the default model.

3752. Transport of Adenosylcobalamin into the Intestine
   cobamide-coenzyme [extracellular] => cobamide-coenzyme [cytosol]
   Genes: CUBN and CBLIF and AMN
   Evidence: PMID 19832808 Closed in the default model.

3753. Transport of Glycylproline by the Apical Pept1 Amino Acid Transporters
   H+ [extracellular] + Glycylproline [extracellular] => H+ [cytosol] + Glycylproline [cytosol]
   Genes: SLC15A1
   Evidence: PMID 7858848, 14965252, 14977407, 10330047 Closed in the default model.

3754. Transport of Glycylproline
   Glycylproline [cytosol] <=> Glycylproline [extracellular]
   Evidence: PMID 24870542

3755. Transport of Leucylleucine by the Apical Pept1 Amino Acid Transporters
   H+ [extracellular] + Leucylleucine [extracellular] => H+ [cytosol] + Leucylleucine [cytosol]
   Genes: SLC15A1
   Evidence: PMID 7858848, 14965252, 14977407, 10330047 Closed in the default model.

3756. Transport of Leucylleucine, Reversible
   Leucylleucine [cytosol] <=> Leucylleucine [extracellular]
   Evidence: PMID 24870542

3757. Transport of Prolylglycine by the Apical Pept1 Amino Acid Transporters
   H+ [extracellular] + L-Prolinylglycine [extracellular] => H+ [cytosol] + L-Prolinylglycine [cytosol]
   Genes: SLC15A1
   Evidence: PMID 7858848, 14965252, 14977407, 10330047 Closed in the default model.

3758. Transport of Prolylglycine
   L-Prolinylglycine [cytosol] <=> L-Prolinylglycine [extracellular]
   Evidence: PMID 24870542

3759. Vitamin Transport by ABCa4
   ATP [cytosol] + H2O [cytosol] + retinal [extracellular] => ADP [cytosol] + H+ [cytosol] + Pi [cytosol] + retinal [cytosol]
   Genes: ABCA4 Closed in the default model.

3760. Transport of Retinal
   retinal [cytosol] <=> retinal [extracellular]
   Evidence: PMID 24870542

3761. Transport of O-Propanoylcarnitine
   Na+ [cytosol] + O-propanoylcarnitine [cytosol] => Na+ [extracellular] + O-propanoylcarnitine [extracellular]
   Genes: SLC22A5

3762. Transport of O-Propanoylcarnitine
   O-propanoylcarnitine [extracellular] => O-propanoylcarnitine [cytosol] Closed in the default model.

3763. Transport of O-Propanoylcarnitine, Sodium Symport
   O-propanoylcarnitine [cytosol] => O-propanoylcarnitine [extracellular] Closed in the default model.

3764. Transport of 6Z,9Z-Octadecadienoylcarnitine
   (6Z,9Z)-octadecadienoylcarnitine [cytosol] + Na+ [cytosol] => Na+ [extracellular] + (6Z,9Z)-octadecadienoylcarnitine [extracellular]
   Genes: SLC22A5

3765. Transport of 6Z,9Z-Octadecadienoylcarnitine
   (6Z,9Z)-octadecadienoylcarnitine [extracellular] <=> (6Z,9Z)-octadecadienoylcarnitine [cytosol]

3766. Transport of L-Oleoylcarnitine
   Na+ [cytosol] + octadecenoylcarnitine(5) [cytosol] => Na+ [extracellular] + octadecenoylcarnitine(5) [extracellular]
   Genes: SLC22A5

3767. Transport of L-Oleoylcarnitine
   octadecenoylcarnitine(5) [extracellular] <=> octadecenoylcarnitine(5) [cytosol]

3768. Transport of O-Octadecanoyl-R-Carnitine
   Na+ [cytosol] + stearoylcarnitine [cytosol] => Na+ [extracellular] + stearoylcarnitine [extracellular]
   Genes: SLC22A5

3769. Transport of O-Octadecanoyl-R-Carnitine
   stearoylcarnitine [extracellular] <=> stearoylcarnitine [cytosol]

3770. Transport of Palmitoleoyl-Carnitine
   Na+ [cytosol] + palmitoleoyl-carnitine [cytosol] => Na+ [extracellular] + palmitoleoyl-carnitine [extracellular]
   Genes: SLC22A5

3771. Transport of Palmitoleoyl-Carnitine
   palmitoleoyl-carnitine [extracellular] <=> palmitoleoyl-carnitine [cytosol]

3772. Transport of Elaidic Carnitine, Sodium Symport, EC 3.1.1.4
   (9E)-octadecenoylcarnitine [cytosol] + Na+ [cytosol] => Na+ [extracellular] + (9E)-octadecenoylcarnitine [extracellular] Closed in the default model.

3773. Transport of Elaidic Carnitine
   (9E)-octadecenoylcarnitine [extracellular] <=> (9E)-octadecenoylcarnitine [cytosol]

3774. Transport of Elaidic Carnitine by Diffusion
   (9E)-octadecenoylcarnitine [cytosol] => (9E)-octadecenoylcarnitine [extracellular] Closed in the default model.

3775. Transport of Tetradecanoyl Carnitine, Sodium Symport, EC 3.1.1.4
   Na+ [cytosol] + tetradecenoylcarnitine(5) [cytosol] => Na+ [extracellular] + tetradecenoylcarnitine(5) [extracellular] Closed in the default model.

3776. Transport of Tetradecanoyl Carnitine
   tetradecenoylcarnitine(5) [extracellular] <=> tetradecenoylcarnitine(5) [cytosol]

3777. Transport of 12-Hydroperoxyeicosa-5, 8, 10, 14-Tetraenoate, by FATP, EC 3.1.1.4
   12(S)-HPETE [cytosol] + ATP [cytosol] + H2O [cytosol] => 12(S)-HPETE [extracellular] + ADP [cytosol] + H+ [cytosol] + Pi [cytosol]
   Evidence: PMID 9831619, 5555776, 23104810 Closed in the default model.

3778. Transport of 12-Hydroperoxyeicosa-5, 8, 10, 14-Tetraenoate, by Diffusion
   12(S)-HPETE [extracellular] => 12(S)-HPETE [cytosol]
   Evidence: PMID 17494091, 17164132, 8593700

3779. Transport of 15(S)-HPETE, Active Transport, EC 3.1.1.4
   15(S)-HPETE [cytosol] + ATP [cytosol] + H2O [cytosol] => ADP [cytosol] + H+ [cytosol] + Pi [cytosol] + 15(S)-HPETE [extracellular]
   Evidence: PMID 23104810 Closed in the default model.

3780. Transport of 15(S)-HPETE, Diffusion
   15(S)-HPETE [extracellular] => 15(S)-HPETE [cytosol]
   Evidence: PMID 17494091, 17164132, 8593700

3781. Transport of 5-Amino-4-Oxopentanoate, Proton Symport, EC 3.1.1.4
   5-aminolevulinate [cytosol] + 2 H+ [cytosol] <=> 2 H+ [extracellular] + 5-aminolevulinate [extracellular]
   Evidence: PMID 11752223

3782. 5-Aminolevulinate Transport in via Proton Symport
   H+ [extracellular] + 5-aminolevulinate [extracellular] => 5-aminolevulinate [cytosol] + H+ [cytosol]
   Evidence: PMID 21749716 Closed in the default model.

3783. Transport of 11, 12-EET, FATP
   11,12-EET [cytosol] + ATP [cytosol] + H2O [cytosol] => ADP [cytosol] + H+ [cytosol] + Pi [cytosol] + 11,12-EET [extracellular]
   Evidence: PMID 23104810 Closed in the default model.

3784. Transport of 11, 12-EET, Diffusion
   11,12-EET [extracellular] => 11,12-EET [cytosol]
   Evidence: PMID 17494091, 17164132, 8593700

3785. Transport of 14, 15-EET, Active Transport
   14,15-EET [cytosol] + ATP [cytosol] + H2O [cytosol] => ADP [cytosol] + H+ [cytosol] + Pi [cytosol] + 14,15-EET [extracellular]
   Evidence: PMID 9831619, 5555776, 23104810 Closed in the default model.

3786. Transport of 14, 15-EET, Diffusion
   14,15-EET [extracellular] => 14,15-EET [cytosol]
   Evidence: PMID 17494091, 17164132, 8593700

3787. Transport of 12S-HHT, FATP
   12(S)-HHT [cytosol] + ATP [cytosol] + H2O [cytosol] => ADP [cytosol] + H+ [cytosol] + Pi [cytosol] + 12(S)-HHT [extracellular]
   Evidence: PMID 24653705, 9831619, 5555776, 23104810

3788. Transport of 12S-HHT by Diffusion
   12(S)-HHT [extracellular] => 12(S)-HHT [cytosol]
   Evidence: PMID 17494091, 17164132, 8593700 Closed in the default model.

3789. Transport of 15-Hydroxy- (8Z, 11Z, 13E)-Eicosatrienoate, Active Transport
   15(S)-HETrE [cytosol] + ATP [cytosol] + H2O [cytosol] => ADP [cytosol] + H+ [cytosol] + Pi [cytosol] + 15(S)-HETrE [extracellular]
   Evidence: PMID 24653705, 9831619, 5555776, 23104810 Closed in the default model.

3790. Transport of 15-Hydroxy- (8Z, 11Z, 13E)-Eicosatrienoate, Active
   ATP [cytosol] + H2O [cytosol] + 15(S)-HETrE [extracellular] => 15(S)-HETrE [cytosol] + ADP [cytosol] + H+ [cytosol] + Pi [cytosol]
   Genes: SLC27A5 or SLC27A6 or SLC27A1 or SLC27A2 or SLC27A3 or SLC27A4
   Evidence: PMID 16868315, 17901542, 16357361, 17495600

3791. Transport of 15(S)-HEPE, Active Transport
   15(S)-HEPE [cytosol] + ATP [cytosol] + H2O [cytosol] => ADP [cytosol] + H+ [cytosol] + Pi [cytosol] + 15(S)-HEPE [extracellular]
   Evidence: PMID 24653705, 9831619, 5555776, 23104810 Closed in the default model.

3792. Transport of 15(S)-HEPE, Diffusion
   15(S)-HEPE [extracellular] => 15(S)-HEPE [cytosol]
   Evidence: PMID 17494091, 17164132, 8593700

3793. Transport of 14, 15-DIHETE, Active Transport
   14,15-DiHETE [cytosol] + ATP [cytosol] + H2O [cytosol] => ADP [cytosol] + H+ [cytosol] + Pi [cytosol] + 14,15-DiHETE [extracellular]
   Evidence: PMID 24653705, 9831619, 5555776, 23104810

3794. Transport of 14, 15-DIHETE, Diffusion
   14,15-DiHETE [extracellular] => 14,15-DiHETE [cytosol]
   Evidence: PMID 17494091, 17164132, 8593700 Closed in the default model.

3795. Malonate Transport, Antiport with Chloride
   chloride [extracellular] + malonate [cytosol] => chloride [cytosol] + malonate [extracellular]
   Evidence: PMID 3627105 Closed in the default model.

3796. Secretion of P-Cresol Sulfate
   P-Cresol Sulfate [cytosol] => P-Cresol Sulfate [extracellular]
   Evidence: PMID 21343587

3797. Uptake of P-Cresol Sulfate
   P-Cresol Sulfate [extracellular] => P-Cresol Sulfate [cytosol]
   Evidence: PMID 21343587 Closed in the default model.

3798. 3-Hydroxycinnamic Acid Uptake
   3-Hydroxycinnamic Acid [extracellular] => 3-Hydroxycinnamic Acid [cytosol]
   Evidence: PMID 12904817 Closed in the default model.

3799. 3-Hydroxycinanmic Acid Secretion
   3-Hydroxycinnamic Acid [cytosol] => 3-Hydroxycinnamic Acid [extracellular]
   Evidence: PMID 12904817 Closed in the default model.

3800. 3-Hydroxyphenylpropionic Acid Uptake
   3-Hydroxyphenylpropionic Acid (3-Hppa) [extracellular] => 3-Hydroxyphenylpropionic Acid (3-Hppa) [cytosol]
   Evidence: PMID 12904817, 12663291 Closed in the default model.

3801. 3-Hydroxyphenylpropionic Acid Secretion
   3-Hydroxyphenylpropionic Acid (3-Hppa) [cytosol] => 3-Hydroxyphenylpropionic Acid (3-Hppa) [extracellular]
   Evidence: PMID 12904817, 12663291 Closed in the default model.

3802. Transport of L-Normetanephrine
   normetanephrine [extracellular] <=> normetanephrine [cytosol]
   Evidence: PMID 24870542

3803. L-Normetanephrine Seceretion via Secretory Vesicle (ATP Driven)
   2 ATP [cytosol] + 2 H2O [cytosol] + 3 normetanephrine [cytosol] => 2 ADP [cytosol] + 2 H+ [cytosol] + 2 Pi [cytosol] + 3 normetanephrine [extracellular]
   Evidence: PMID 21749716 Closed in the default model.

3804. N-Acetylneuraminate Proton Symport, EC 3.1.4.12
   H+ [extracellular] + N-acetylneuraminate [extracellular] => H+ [cytosol] + N-acetylneuraminate [cytosol]
   Evidence: PMID 21749716 Closed in the default model.

3805. N-Acetylneuraminate Export
   N-acetylneuraminate [cytosol] => N-acetylneuraminate [extracellular]
   Evidence: PMID 25901891